214851.71 (emmamglass/ProbioticsAndWomensHealth): Vitamin B6 metabolism
Organism: Subdoligranulum variabile
10 reactions and 9 genes.
The model file names no subsystems; reactions are grouped by the subsystem or pathway that their identifiers have in BiGG, VMH, KEGG or MetaCyc, so a group may be only a fragment of its pathway.
Identifiers like halj:G9465_01795 are KEGG genes, often of other species, which seem to stand in for this genome's matching genes.

1. PYRIDOXINE-4-DEHYDROGENASE-RXN (rxn38275_c), EC 1.1.1.65
   NADP + Pyridoxol <-> NADPH + Pyridoxal + H+  (cytosol)
   Genes: halj:G9465_01795 or srr:SerAS9_3885 or ebg:FAI37_18135 or rru:Rru_A1059

2. Rxnbwi-11.D (rxn38691_c), EC 2.7.1.35
   ATP + Pyridoxal <-> Pyridoxal phosphate + ADP + H+  (cytosol)
   Genes: coo:CCU_07560 or fpra:CG447_05035

3. 2.7.1.35 (Plastidal) (rxn38692_c), EC 2.7.1.-
   ATP + Pyridoxol <-> Pyridoxine phosphate + ADP + H+  (cytosol)
   Genes: coo:CCU_07560 or fpra:CG447_05035

4. 1.4.3.5 (Plastidal) (rxn38693_c)
   O2 + Pyridoxine phosphate -> Pyridoxal phosphate + H2O2  (cytosol)
   Genes: metz:METMT2_0748

5. 2.7.1.35 (Plastidal) (rxn38694_c)
   PM + ATP <-> Pyridoxamine phosphate + ADP + H+  (cytosol)
   Genes: coo:CCU_07560 or fpra:CG447_05035

6. 1.4.3.5 (Plastidal) (rxn31960_c)
   H2O + O2 + Pyridoxamine phosphate -> NH3 + Pyridoxal phosphate + H2O2  (cytosol)
   Genes: metz:METMT2_0748

7. O-Phospho-4-hydroxy-L-threonine:2-oxoglutarate aminotransferase (rxn03445_c), EC 2.6.1.52
   4-(Phosphonooxy)-threonine + 2-Oxoglutarate <-> 2-Oxo-3-hydroxy-4-phosphobutanoate + L-Glutamate  (cytosol)
   Genes: fpra:CG447_06515

8. Pyridoxine:oxygen oxidoreductase (deaminating) (rxn01252_c), EC 1.1.3.12, 1.4.3.5
   O2 + Pyridoxol -> H2O2 + Pyridoxal  (cytosol)
   Genes: metz:METMT2_0748

9. Pyridoxamine:oxygen oxidoreductase (deaminating) (rxn01251_c), EC 1.4.3.5
   PM + H2O + O2 -> NH3 + H2O2 + Pyridoxal  (cytosol)
   Genes: metz:METMT2_0748

10. O-Phospho-4-hydroxy-L-threonine phospho-lyase (adding water) (rxn03446_c), EC 4.2.3.1
   H2O + 4-(Phosphonooxy)-threonine -> 4-Hydroxy-L-threonine + Phosphate  (cytosol)
   Genes: fpa:FPR_31290